Generated by homology with MetaCyc database (JunGeng/Microbiota-D3): sucrose biosynthesis I (from photosynthesis)
Organism: Haemophilus parainfluenzae ATCC 33392
5 reactions and 6 genes.

1. fructose-1,6-bisphosphatase;fructose 1,6-bisphosphatase;fructose-1,6-biphosphate phosphatase, EC 3.1.3.11
   beta-D-fructose 1,6-bisphosphate + H2O → beta-D-fructofuranose 6-phosphate + phosphate  (system)
   Genes: fbp or glpX
   Rhea 11065; KEGG R00762

2. phosphohexose isomerase;phosphoglucose isomerase;glucose-6-phosphate isomerase;Glucose-6-phosphate isomerase;glucose 6-phosphate isomerase, EC 5.3.1.9
   D-glucose-6-phosphate ⇌ beta-D-fructofuranose 6-phosphate  (system)
   Genes: pgi
   Rhea 11819; KEGG R00771

3. fructose-bisphosphate aldolase;fructose-1,6-bisphosphate aldolase;D-fructose-1,6-bisphosphate D-glyceraldehyde-3-phosphate-lyase (glycerone-phosphate-forming);fructose bisphosphate aldolase;D-fructose 1,6-bisphosphate aldolase, EC 4.1.2.13
   beta-D-fructose 1,6-bisphosphate ⇌ glycerone phosphate + D-glyceraldehyde 3-phosphate  (system)
   Genes: fbaA
   Rhea 14732; KEGG R01068

4. glyceraldehyde-3-phosphate dehydrogenase;NAD-dependent glyceraldehyde-3-phosphate dehydrogenase;NAD+-dependent glyceraldehyde-3-phosphate dehydrogenase;glyceraldehyde 3-phosphate dehydrogenase, EC 1.2.1.12
   D-glyceraldehyde 3-phosphate + NAD+ + phosphate ⇌ 3-phospho-D-glyceroyl-phosphate + NADH + H+  (system)
   Genes: gap
   Rhea 10303; KEGG R01061

5. phosphoglycerate kinase;3-phosphoglycerate kinase, EC 2.7.2.3
   ATP + 3-phospho-D-glycerate ⇌ ADP + 3-phospho-D-glyceroyl-phosphate  (system)
   Genes: pgk
   Rhea 14804; KEGG R01512

Genes: gap, fbp, glpX, fbaA, pgk, pgi